Reactions with no subsystem in an organism or community that the file does not name
Subsystem of iRS605_fixed (opencobra/m_model_collection), a genome-scale metabolic model of an organism or community that the file does not name. It holds 81 reactions.

reaction | equation | compartment | EC | gene rule | PMID
DM_nadh(c): nadh demand, cytosolic | NADH → NAD+ + H+ | cytosol | - | - | -
DM_nadph_SPACE_bal(c): nadph demand, cytosolic | NADPH → NADP+ + H+ | cytosol | - | - | -
AAD1: aryl-alcohol dehydrogenase | Veratraldehyde + NADH + H+ → NAD+ + 3,4-Dimethoxybenzyl alcohol | cytosol | - | - | -
ACACT10rr: acetyl-CoA C-acyltransferase (2-Methyl-3-acetoacetyl-CoA) | CoA + 2-Methyl-3-acetoacetyl-CoA ⇌ Propanoyl-CoA + Acetyl-CoA | cytosol | - | - | -
DM_accoa: acetyl-CoA demand, cytosolic | Acetyl-CoA → CoA | cytosol | - | - | -
FT_BiomX_DM: FT biomass (demand) | 0.00192 L-Tryptophan + 0.003 UDPglucose + 0.006822 L-Threonine + 0.035 Putrescine + 0.00031 L-Cysteine + 5e-05 NADH + 5e-05 Acetyl-CoA + 0.00013 NADP+ + 0.05 5-Methyltetrahydrofolate + 0.001843 L-Methionine + 0.126 CTP + 5.2e-05 phosphatidylserine (Ecoli) + 5e-05 FAD + 0.001 AMP + 0.0254 dCTP + 0.001611 L-Histidine + 0.203 GTP + 0.002283 L-Arginine + 0.003829 L-Glutamine + 0.004897 L-Glutamate + 0.0256 Glycine + 950 ATP + 0.0276 Peptidoglycan subunit of E.coli + 0.007613 L-Serine + 0.154 Glycogen C6H10O5 + 0.000464 Phospatidylglycerol (Ecoli) + 0.009342 L-Lysine + 0.001935 Phosphatidylethanolamine (ecoli) + 0.005615 L-Proline + 0.012208 L-Alanine + 45.5608 H2O + 0.002764 L-Isoleucine + 0.0084 lipopolysaccharide (Ecoli) + 0.010908 L-Asparagine + 3e-06 Succinyl-CoA + 0.004003 L-Leucine + 6e-06 CoA + 0.0247 dTTP + 0.005443 L-Valine + 0.00069 L-Tyrosine + 0.136 UTP + 0.014961 L-Aspartate + 0.0254 dGTP + 0.007 Spermidine + 0.0247 dATP + 0.0004 NADPH + 0.00215 NAD+ + 0.002951 L-Phenylalanine → 950 ADP + 0.7302 Diphosphate + 950 H+ + 950 Phosphate | cytosol | - | - | -
APAT: apolipoprotein N-acyl transferase | Acetyl-CoA + H2O + 2,3,4,5-Tetrahydrodipicolinate ⇌ N-Acetyl-L-2-amino-6-oxopimelate + CoA | cytosol | - | - | -
ACMAT1: Acyl-[acyl-carrier-protein]:malonyl-[acyl-carrier-protein] C-acyltransferase (decarboxylating) | Acetyl-ACP + Malonyl-[acyl-carrier protein] + H+ → CO2 + Acetoacetyl-ACP + acyl carrier protein | cytosol | - | - | -
AGLYPR: acylglycerone-phosphate reductase | NADP+ + 1-Palmitoylglycerol 3-phosphate → Palmitoylglycerone phosphate + H+ + NADPH | cytosol | - | - | -
AHAI: acetohydroxy acid isomeroreductase | (S)-2-Acetolactate + H+ + NADPH → (R)-2,3-Dihydroxy-3-methylbutanoate + NADP+ | cytosol | - | - | -
AKGD: 2-oxoglutarate dehydrogenase | NAD+ + 2-Oxoglutarate + CoA → Succinyl-CoA + NADH + CO2 | cytosol | - | - | -
DM_succoa: succinyl-CoA demand, cytosolic | Succinyl-CoA → CoA | cytosol | - | - | -
ARA4NT: 4-amino-4-deoxy-L-arabinose transferase | KDO(2)-lipid (A) + 2 4-amino-4-deoxy-L-arabinose + 2 H+ → 2 H2O + L-ara4N modified KDO2 Lipid A | cytosol | - | - | -
CDPDSP: CDPdiacylglycerol-serine O-phosphatidyltransferase | CDPdiacylglycerol + L-Serine → CMP + H+ + Phosphatidylserine | cytosol | - | - | -
CERS2'24: Ceramide-2' synthase (24C) | O2 + H+ + NADPH + Ceramide-1 (Sphinganine:n-C24:0) → Ceramide-2' (Sphinganine:n-C24:0OH) + NADP+ + H2O | cytosol | - | - | -
CERS2'26: Ceramide-2' synthase (26C) | O2 + H+ + NADPH + Ceramide-1 (Sphinganine:n-C26:0) → Ceramide-2' (Sphinganine:n-C26:0OH) + NADP+ + H2O | cytosol | - | - | -
CPPPGOAN: Oxygen Independent coproporphyrinogen-III oxidase | 2 ferrodoxin (oxidized form 4:2) + 2 S-Adenosyl-L-methionine + 2 NADPH + Coproporphyrinogen III → 2 5'-Deoxyadenosine + 2 NADP+ + Protoporphyrinogen IX + 2 CO2 + 2 L-Methionine + 2 ferrodoxin (reduced form 4:2) + 2 H+ | cytosol | - | - | -
MEAMP1(gly__met): methionyl aminopeptidase | Gly-Met + H2O ⇌ L-Methionine + Glycine | cytosol | - | - | -
MEAMP1(ala__gly): methionyl aminopeptidase | H2O + L-alanylglycine ⇌ Glycine + L-Alanine | cytosol | - | - | -
AOXS: 8-amino-7-oxononanoate synthase | Pimeloyl-CoA + L-Alanine + H+ ⇌ 8-Amino-7-oxononanoate + CoA + CO2 | cytosol | - | - | -
AMAOT: adenosylmethionine-8-amino-7-oxononanoate transaminase | 8-Amino-7-oxononanoate + S-Adenosyl-L-methionine ⇌ 7,8-Diaminononanoate + S-Adenosyl-4-methylthio-2-oxobutanoate | cytosol | - | - | -
DBTSr: dethiobiotin synthase | ATP + 7,8-Diaminononanoate + CO2 ⇌ Dethiobiotin + ADP + 3 H+ + Phosphate | cytosol | - | - | -
BTSsf: biotin synthase | Dethiobiotin + Sulfur + 2 S-Adenosyl-L-methionine → 2 L-Methionine + 2 5'-Deoxyadenosine + Biotin | cytosol | - | - | -
MEAMP1(met__ala): methionyl aminopeptidase | met-L-ala-L + H2O ⇌ L-Methionine + L-Alanine | cytosol | - | - | -
MEAMP1(ala__asp): methionyl aminopeptidase | H2O + ala-L-asp-L ⇌ L-Alanine + L-Aspartate | cytosol | - | - | -
MEAMP1(ala__gln): methionyl aminopeptidase | Ala-Gln + H2O ⇌ L-Alanine + L-Glutamine | cytosol | - | - | -
MEAMP1(ala__glu): methionyl aminopeptidase | ala-L-glu-L + H2O ⇌ L-Alanine + L-Glutamate | cytosol | - | - | -
MEAMP1(ala__his): methionyl aminopeptidase | H2O + Ala-His ⇌ L-Alanine + L-Histidine | cytosol | - | - | -
MEAMP1(ala__leu): methionyl aminopeptidase | H2O + Ala-Leu ⇌ L-Alanine + L-Leucine | cytosol | - | - | -
MEAMP1(ala__thr): methionyl aminopeptidase | ala-L-Thr-L + H2O ⇌ L-Alanine + L-Threonine | cytosol | - | - | -
ASPTA1_SPACE__LSQBKTdeleted_SPACE_08_FLASH28_FLASH2007_SPACE__SPACE_07:30:26_SPACE_PM_RSQBKT: aspartate transaminase | 2-Oxoglutarate + L-Aspartate ⇌ Oxaloacetate + L-Glutamate | cytosol | - | - | -
ASPTS: asparaginyl-tRNA synthase (glutamine-hydrolysing) | ADP + L-Asparaginyl-tRNA(Asn) + L-Glutamate + Phosphate → ATP + L-Glutamine + L-Aspartyl-tRNA(Asp) | cytosol | - | - | -
PROTSYN_Eco: Protein synthesis, E. coli | 69 L-Lysine-tRNA (Lys) + 53 L-Glutamyl-tRNA(Glu) + 48 L-Aspartyl-tRNA(Asp) + 58 L-Isoleucyl-tRNA(Ile) + 59 L-Arginyl-tRNA(Arg) + 18 L-Cysteinyl-tRNA(Cys) + 37 L-Phenylalanyl-tRNA(Phe) + 31 L-Methionyl-tRNA (Met) + 28 L-Tyrosyl-tRNA(Tyr) + 2000 GTP + 51 L-Threonyl-tRNA(Thr) + 53 Glycyl-tRNA(Gly) + 103 L-Alanyl-tRNA(Ala) + 11 L-Tryptophanyl-tRNA(Trp) + 2000 H2O + 85 L-Valyl-tRNA(Val) + 44 L-Prolyl-tRNA(Pro) + 90 L-Leucyl-tRNA(Leu) + 48 L-Asparaginyl-tRNA(Asn) + 19 L-Histidyl-tRNA(His) + 43 L-Seryl-tRNA(Ser) + 53 L-Glutaminyl-tRNA(Gln) → 53 tRNA (Glu) + 19 tRNA(His) + 11 tRNA(Trp) + 58 tRNA(Ile) + 18 tRNA(Cys) + 53 tRNA(Gln) + 28 tRNA(Tyr) + 69 tRNA(Lys) + 51 tRNA(Thr) + 53 tRNA(Gly) + 3001 H+ + 2000 GDP + 31 tRNA(Met) + Protein, Escherichia coli + 2000 Phosphate + 103 tRNA(Ala) + 85 tRNA(Val) + 59 tRNA(Arg) + 43 tRNA(Ser) + 44 tRNA(Pro) + 48 tRNA(Asp) + 37 tRNA(Phe) + 90 tRNA(Leu) + 48 tRNA(Asn) | cytosol | - | - | -
ANS1: anthranilate synthase | L-Glutamine + Chorismate → L-Glutamate + Pyruvate + Anthranilate + H+ | cytosol | - | - | -
GLUCYSL: glutamate-cysteine ligase | ATP + L-Cysteine + L-Glutamate → ADP + gamma-L-Glutamyl-L-cysteine + H+ + Phosphate | cytosol | - | - | -
MEAMP1(gly__glu): methionyl aminopeptidase | H2O + gly-glu-L ⇌ Glycine + L-Glutamate | cytosol | - | - | -
MEAMP1(gly__asn): methionyl aminopeptidase | H2O + gly-asn-L ⇌ Glycine + L-Asparagine | cytosol | - | - | -
MEAMP1(gly__asp): methionyl aminopeptidase | H2O + gly-asp-L ⇌ Glycine + L-Aspartate | cytosol | - | - | -
ASP2DC: aspartate 2-decarboxylase | H+ + L-Aspartate → L-Alanine + CO2 | cytosol | - | - | -
ASPTA1: aspartate transaminase | 2-Oxoglutarate + L-Aspartate → Oxaloacetate + L-Glutamate | cytosol | - | - | -
MEAMP1(gly__gln): methionyl aminopeptidase | Gly-Gln + H2O ⇌ Glycine + L-Glutamine | cytosol | - | - | -
GLUH: glutaminyl-tRNA synthase (glutamine-hydrolysing); | ATP + L-Glutamyl-tRNA(Glu) + L-Glutamine → ADP + L-Glutaminyl-tRNA(Gln) + L-Glutamate + Phosphate | cytosol | - | - | -
MEAMP1(gly__pro__L): methionyl aminopeptidase | gly-pro-L + H2O ⇌ Glycine + L-Proline | cytosol | - | - | -
TRIA: membrane alanyl aminopeptidase | H2O + Cys-Gly ⇌ L-Cysteine + Glycine | cytosol | - | - | -
PRO1z: proline oxidase | FAD + L-Proline → FADH2 + H+ + 1-Pyrroline-5-carboxylate | cytosol | - | - | -
METSR__S2: L-methionine S-oxide reductase (H2O2) | L-Methionine + Hydrogen peroxide → L-Methionine S-oxide + H2O | cytosol | - | - | -
METSR__S1: L-methionine-S-oxide reductase (trdrd) | L-Methionine S-oxide + Reduced thioredoxin → L-Methionine + H2O + Oxidized thioredoxin | cytosol | - | - | -
CTUD: citrulline ureidase | H2O + L-Citrulline → Ammonia + L-Ornithine + CO2 | cytosol | - | - | -
DCYSL: D-cysteine desulfhydrase | D-Cysteine + H2O → Hydrogen sulfide + Ammonium + Pyruvate + H+ | cytosol | - | - | -
DESAT161: Palmitoyl-CoA desaturase (n-C16:0CoA -> n-C16:1CoA) | O2 + NADPH + Palmitoyl-CoA (n-C16:0CoA) + H+ → 2 H2O + NADP+ + Hexadecenoyl-CoA (n-C16:1CoA) | cytosol | - | - | -
DESAT181: stearoyl-CoA desaturase (n-C18:0CoA -> n-C18:1CoA) | Stearyl-CoA (n-C18:0CoA) + O2 + H+ + NADPH → NADP+ + 2 H2O + Octadecenoyl-CoA (n-C18:1CoA) | cytosol | - | - | -
DGTPH: dGTPase | dGTP + H2O → Inorganic triphosphate + Deoxyguanosine | cytosol | - | - | -
DHORD1: dihydoorotic acid dehydrogenase | O2 + (S)-Dihydroorotate ⇌ Orotate + Hydrogen peroxide | cytosol | - | - | -
DHQD1: 3-dehydroquinate dehydratase | 3-Dehydroquinate ⇌ 3-Dehydroshikimate + H2O | cytosol | - | - | -
SHK3D: shikimate dehydrogenase | 3-Dehydroshikimate + H+ + NADPH ⇌ NADP+ + Shikimate | cytosol | - | - | -
DMOCT: 3-deoxy-manno-octulosonate cytidylyltransferase | CTP + 3-Deoxy-D-manno-2-octulosonate → Diphosphate + CMP-3-deoxy-D-manno-octulosonate | cytosol | - | - | -
DXPRI: 1-deoxy-D-xylulose-5-phosphate reductoisomerase | 1-deoxy-D-xylulose 5-phosphate + H+ + NADPH ⇌ 2-C-methyl-D-erythritol 4-phosphate + NADP+ | cytosol | - | - | -
EPPP: exopolyphosphatase | Polyphosphate + H2O → 2 H+ + Phosphate | cytosol | - | - | -
FRUK: fructokinase | ATP + D-Fructose → ADP + D-Fructose 6-phosphate + H+ | cytosol | - | - | -
TAL: transaldolase | Glyceraldehyde 3-phosphate + Sedoheptulose 7-phosphate ⇌ D-Fructose 6-phosphate + D-Erythrose 4-phosphate | cytosol | - | - | -
DAHPS: 3-deoxy-D-arabino-heptulosonate 7-phosphate synthetase | H2O + Phosphoenolpyruvate + D-Erythrose 4-phosphate → 2-Dehydro-3-deoxy-D-arabino-heptonate 7-phosphate + Phosphate | cytosol | - | - | -
G6PDHy: glucose 6-phosphate dehydrogenase | NADP+ + D-Glucose 6-phosphate ⇌ 6-phospho-D-glucono-1,5-lactone + H+ + NADPH | cytosol | - | - | -
GSHPO: glutathione peroxidase | Hydrogen peroxide + 2 Reduced glutathione → 2 H2O + Oxidized glutathione | cytosol | - | - | -
ITPASE: dITP pyrophosphatase | H2O + dITP → Diphosphate + dIMP | cytosol | - | - | -
KARA2i: ketol-acid reductoisomerase (2-Aceto-2-hydroxybutanoate) | NADPH + (S)-2-Aceto-2-hydroxybutanoate + H+ → NADP+ + (R)-2,3-Dihydroxy-3-methylpentanoate | cytosol | - | - | -
MANGLTF: Mannose Glycosyltransferases | Mannan + GDP-D-mannose ⇌ mannan(n+1) + H+ + GDP | cytosol | - | - | -
ME1x: malic enzyme (NAD) | NAD+ + L-Malate → NADH + Pyruvate + CO2 | cytosol | - | - | -
METSR__R1: L-methionine R-oxide reductase (trdrd) | Reduced thioredoxin + L-methionine R-oxide → L-Methionine + H2O + Oxidized thioredoxin | cytosol | - | - | -
NMNATr: nicotinamide-nucleotide adenylyltransferase | ATP + H+ + NMN ⇌ NAD+ + Diphosphate | cytosol | - | - | -
NNAT: nicotinate-nucleotide adenylyltransferase | ATP + H+ + Nicotinate D-ribonucleotide → Diphosphate + Deamino-NAD+ | cytosol | - | - | -
NTRARfc: nitrate reductase | Nitrate + 2 Ferrocytochrome c + 2 H+ → Nitrite + 2 Ferricytochrome c + H2O | cytosol | - | - | -
NTRIRfc: nitrite reductase | Nitrite + 6 Ferrocytochrome c + 8 H+ → Ammonium + 6 Ferricytochrome c + 2 H2O | cytosol | - | - | -
PASYN_EC2: Phosphatidic acid synthase (Ecoli) | 0.1 Tetradecenoyl-ACP (n-C14:1ACP) + Octadecenoyl-ACP (n-C18:1ACP) + 0.72 Palmitoyl-ACP (n-C16:0ACP) + 0.14 Hexadecenoyl-ACP (n-C16:1ACP) + 0.04 Myristoyl-ACP (n-C14:0ACP) + sn-Glycerol 3-phosphate → 0.02 phosphatidate (E.coli) + 2 acyl carrier protein | cytosol | - | - | -
PHOS: phosphatidylcholine synthase | CDPdiacylglycerol + Choline → 1,2-Diacyl-sn-glycero-3-phosphocholine + CMP + H+ | cytosol | - | - | -
PHOC: phospholipase C | 1,2-Diacyl-sn-glycero-3-phosphocholine + H2O → Choline phosphate + H+ + 1,2-Diacylglycerol | cytosol | - | - | -
PYNP2: pyrimidine-nucleoside phosphorylase (uracil) | Uridine + Phosphate ⇌ alpha-D-Ribose 1-phosphate + Uracil | cytosol | - | - | -
RIOR: N-Ribosylnicotinamide:orthophosphate ribosyltransferase | N-Ribosylnicotinamide + Phosphate ⇌ alpha-D-Ribose 1-phosphate + H+ + Nicotinamide | cytosol | - | - | -
SOD: superoxide dismutase | 2 Superoxide + 2 H+ → O2 + Hydrogen peroxide | cytosol | - | - | -
THD5: NAD transhydrogenase | NAD+ + NADPH → NADP+ + NADH | cytosol | - | - | -
XTPASE: XTP pyrophosphatase | XTP + H2O → Xanthosine 5'-phosphate + Diphosphate + H+ | cytosol | - | - | -
bCBXL: biotin carboxylase | ATP + Bicarbonate + Biotin-carboxyl-carrier protein → Carboxybiotin-carboxyl-carrier protein + ADP + Phosphate | cytosol | - | - | -